One subsystem of blankName (saracardoso/Metabolic_Models), a genome-scale metabolic model of Homo sapiens: 30 reactions and 32 genes.

1. MAR08545, EC 1.13.11.-
   arachidonate + O2 => 12(R)-HPETE  (cytosol)
   Genes: ALOX12B

2. MAR08546
   (13E)-11alpha-hydroxy-9,15-dioxoprost-13-enoate + H+ + NADPH <=> NADP+ + prostaglandin E1  (cytosol)
   Genes: DHRS4 or CBR1 or CBR3

3. MAR08547
   H2O + leukotriene C4 => glycine + leukotriene F4  (cytosol) Closed in the default model.

4. MAR08549
   H2O + leukotriene F4 <=> glutamate + leukotriene E4  (cytosol)

5. MAR08550, EC 4.4.1.20
   GSH + leukotriene A4 => leukotriene C4  (endoplasmic reticulum)
   Genes: LTC4S Closed in the default model.

6. MAR08548, EC 2.3.2.2
   H2O + leukotriene C4 => glutamate + LTD4  (endoplasmic reticulum)
   Genes: GGT5 or GGT1 or GGTLC2 or GGT7 or GGT2P or GGTLC1 or GGT6 Closed in the default model.

7. MAR08552
   H2O + LTD4 => glycine + leukotriene E4  (cytosol) Closed in the default model.

8. MAR08554, EC 1.14.14.1
   arachidonate + H+ + NADPH + O2 => 12-hydroxy-arachidonate + H2O + NADP+  (endoplasmic reticulum)
   Genes: CYP2F1

9. MAR08555, EC 1.14.14.1
   arachidonate + H+ + NADPH + O2 => 18-hydroxy-arachidonate + H2O + NADP+  (endoplasmic reticulum)
   Genes: CYP4F8

10. MAR08556, EC 1.14.14.1
   arachidonate + H+ + NADPH + O2 => 10-HETE + H2O + NADP+  (endoplasmic reticulum)
   Genes: CYP4F12

11. MAR08557, EC 1.14.99.1
   arachidonate + H+ + NADPH + 2 O2 => H2O + NADP+ + prostaglandin H2  (cytosol)
   Genes: PTGS2 or PTGS1 Closed in the default model.

12. MAR08558, EC 1.14.99.1
   arachidonate + H+ + NADPH + 2 O2 => H2O + NADP+ + prostaglandin H2  (endoplasmic reticulum)
   Genes: PTGS2 or PTGS1 Closed in the default model.

13. MAR08560, EC 5.3.99.3
   prostaglandin E2 <=> prostaglandin H2  (endoplasmic reticulum)
   Genes: PTGES3 or PTGES2 or PTGES

14. MAR08559, EC 5.3.99.2
   prostaglandin D2 => prostaglandin H2  (endoplasmic reticulum)
   Genes: PTGDS or HPGDS Closed in the default model.

15. MAR08561
   20-OH-LTB4 + O2 => 20-COOH-LTB4 + H+ + H2O  (endoplasmic reticulum) Closed in the default model.

16. Cytochrome P450 Leukotriene B4
   20-OH-LTB4 + NADPH + 1.5 O2 => 20-COOH-LTB4 + 2 H2O + NADP+  (endoplasmic reticulum)
   Evidence: PMID 11160764, 2172735, 3001504 Closed in the default model.

17. RE2078M
   prostaglandin E2 => H2O + prostaglandin A2  (mitochondria)
   Evidence: PMID 10200320, 234423 Closed in the default model.

18. Long-Chain-Fatty-Acid- Coenzyme A Ligase, EC 6.2.1.3
   6,7-dihydro-5-oxo-12-epi-LTB4 + ATP + CoA <=> 5-oxo-12(R)-hydroxy-eicosa-(8E,10E,14Z)-trienoyl-CoA + AMP + PPi  (mitochondria)
   Genes: ACSL4 or ACSL3 or ACSL1 or ACSL6 or ACSL5
   Evidence: PMID 9784915

19. Long-Chain-Fatty-Acid- Coenzyme A Ligase, EC 6.2.1.3
   6,7-dihydro-5-oxo-12-epi-LTB4 + ATP + CoA <=> 5-oxo-12(R)-hydroxy-eicosa-(8E,10E,14Z)-trienoyl-CoA + AMP + PPi  (endoplasmic reticulum)
   Genes: ACSL4 or ACSL3 or SLC27A2 or ACSL1 or ACSL6 or ACSL5
   Evidence: PMID 9784915

20. Long-Chain-Fatty-Acid- Coenzyme A Ligase, EC 6.2.1.3
   6,7-dihydro-5-oxo-12-epi-LTB4 + ATP + CoA <=> 5-oxo-12(R)-hydroxy-eicosa-(8E,10E,14Z)-trienoyl-CoA + AMP + PPi  (peroxisome)
   Genes: ACSL4 or ACSL3 or SLC27A2 or ACSL1 or ACSL6 or ACSL5
   Evidence: PMID 9784915

21. RE3421R
   prostaglandin J2 => delta-12-prostaglandin J2  (endoplasmic reticulum)
   Evidence: PMID 11786541, 8521498 Closed in the default model.

22. Leukotriene-B4 20-Monooxygenase, EC 1.14.13.30
   10,11-dihydro-12-epi-LTB4 + H+ + NADPH + O2 => 20-OH-10,11-dihydro-LTB4 + H2O + NADP+  (cytosol)
   Evidence: PMID 8244977, 9862787

23. Leukotriene-B4 20-Monooxygenase, EC 1.14.13.30
   H+ + NADPH + O2 + 10,11-dihydro-12-epi-LTB4 => 20-OH-10,11-dihydro-LTB4 + H2O + NADP+  (endoplasmic reticulum)
   Genes: CYP4F22 or CYP4F2 or CYP4F3
   Evidence: PMID 8244977, 9862787

24. Long-Chain-Fatty-Acid- Coenzyme A Ligase, EC 6.2.1.3
   10,11-dihydro-12-epi-LTB4 + ATP + CoA <=> 10,11-dihydro-LTB4-CoA + AMP + PPi  (mitochondria)
   Genes: ACSL4 or ACSL3 or ACSL1 or ACSL6 or ACSL5
   Evidence: PMID 9784915

25. Long-Chain-Fatty-Acid- Coenzyme A Ligase, EC 6.2.1.3
   ATP + CoA + 10,11-dihydro-12-epi-LTB4 <=> 10,11-dihydro-LTB4-CoA + AMP + PPi  (endoplasmic reticulum)
   Genes: ACSL4 or ACSL3 or SLC27A2 or ACSL1 or ACSL6 or ACSL5
   Evidence: PMID 9784915

26. Long-Chain-Fatty-Acid- Coenzyme A Ligase, EC 6.2.1.3
   10,11-dihydro-12-epi-LTB4 + ATP + CoA <=> 10,11-dihydro-LTB4-CoA + AMP + PPi  (peroxisome)
   Genes: ACSL4 or ACSL3 or SLC27A2 or ACSL1 or ACSL6 or ACSL5
   Evidence: PMID 9784915

27. RE3452C
   3 arachidonate + 5 H+ + 5 O2- => 3 12-peroxy-(5Z,8Z,10E,14Z)-eicosatetraenoate + 4 H2O  (cytosol)
   Evidence: PMID 2123555

28. RE3490C, EC 3.1.2.2
   15(S)-HPETE => 15(S)-HEPE + H2O  (cytosol)
   Evidence: PMID 11034610 Closed in the default model.

29. Formation of 15-Keto-Prostaglandin F2A, EC 1.1.1.141, 1.1.1.196
   NAD+ + prostaglandin F2alpha <=> H+ + NADH + 15-Keto-Prostaglandin F2A  (cytosol)
   Genes: HPGD
   Evidence: PMID 21962087

30. Formation of Thromboxane B2
   H2O + thromboxane A2 <=> thromboxane B2  (cytosol)
   Evidence: PMID 21962087

Subsystem: Eicosanoid metabolism